A KEGG organism pathway
Organism: Desulfuromonas sp. AOP6 (Prokaryotes > Bacteria > Thermodesulfobacteriota > Desulfuromonas)
Genes are placed on KEGG's reference pathway by orthology. The organism may not use every step.

## Reaction sequence 1
1. D-Ribulose 5-phosphate <=> D-Arabinose 5-phosphate. D-Arabinose 5-phosphate <=> D-Ribulose 5-phosphate (R01530, EC 5.3.1.13). Catalysed by arabinose-5-phosphate isomerase: kdsD (AOP6_1331).
2. D-Arabinose 5-phosphate => 3-Deoxy-D-manno-octulosonate 8-phosphate. 3-Deoxy-D-manno-octulosonate 8-phosphate + Orthophosphate <=> Phosphoenolpyruvate + D-Arabinose 5-phosphate + H2O (R03254, EC 2.5.1.55). Catalysed by 2-dehydro-3-deoxyphosphooctonate aldolase (KDO 8-P synthase): kdsA (AOP6_1330).
3. 3-Deoxy-D-manno-octulosonate 8-phosphate => 3-Deoxy-D-manno-octulosonate. 3-Deoxy-D-manno-octulosonate 8-phosphate + H2O <=> 3-Deoxy-D-manno-octulosonate + Orthophosphate (R03350, EC 3.1.3.45). Catalysed by 3-deoxy-D-manno-octulosonate 8-phosphate phosphatase (KDO 8-P phosphatase): kdsC (AOP6_1332).
4. 3-Deoxy-D-manno-octulosonate => CMP-3-deoxy-D-manno-octulosonate. CTP + 3-Deoxy-D-manno-octulosonate <=> Diphosphate + CMP-3-deoxy-D-manno-octulosonate (R03351, EC 2.7.7.38). Catalysed by 3-deoxy-manno-octulosonate cytidylyltransferase (CMP-KDO synthetase): kdsB (AOP6_1328).

## Reaction sequence 2
1. D-Glucose 1-phosphate => dTDP-glucose. dTTP + D-Glucose 1-phosphate <=> Diphosphate + dTDP-glucose (R02328, EC 2.7.7.24). Catalysed by glucose-1-phosphate thymidylyltransferase: rmlA (AOP6_1878), AOP6_2820.
2. dTDP-glucose => dTDP-4-oxo-6-deoxy-D-glucose. dTDP-glucose <=> dTDP-4-oxo-6-deoxy-D-glucose + H2O (R06513, EC 4.2.1.46). Catalysed by dTDP-glucose 4,6-dehydratase: rfbB-1 (AOP6_1881).
3. dTDP-4-oxo-6-deoxy-D-glucose <=> dTDP-4-dehydro-beta-L-rhamnose (R06514, EC 5.1.3.13). Catalysed by dTDP-4-dehydrorhamnose 3,5-epimerase: rfbC-1 (AOP6_1876).
4. dTDP-4-dehydro-beta-L-rhamnose => dTDP-L-rhamnose. dTDP-L-rhamnose + NADP+ <=> dTDP-4-dehydro-beta-L-rhamnose + NADPH + H+ (R02777, EC 1.1.1.133). Catalysed by dTDP-4-dehydrorhamnose reductase: AOP6_1866, rmlD (AOP6_1879).

## Reaction sequence 3
1. UDP-N-acetyl-alpha-D-glucosamine => UDP-N-acetyl-2-amino-2-deoxy-D-glucuronate. UDP-N-acetyl-alpha-D-glucosamine + 2 NAD+ + H2O <=> UDP-N-acetyl-2-amino-2-deoxy-D-glucuronate + 2 NADH + 2 H+ (R00421, EC 1.1.1.136). Catalysed by UDP-N-acetyl-D-glucosamine/UDP-N-acetyl-D-galactosamine dehydrogenase: AOP6_1873.
2. UDP-N-acetyl-2-amino-2-deoxy-D-glucuronate <=> UDP-N-acetyl-D-galactosaminuronic acid (R08706, EC 5.1.3.45). Catalysed by UDP-N-acetylglucosamine/UDP-N-acetyl-alpha-D-glucosaminouronate 4-epimerase: AOP6_1872.
3. From the substrate of step 1: UDP-N-acetyl-alpha-D-glucosamine <=> UDP-N-acetyl-D-galactosamine (R00418, EC 5.1.3.7). Catalysed by UDP-N-acetylglucosamine/UDP-N-acetyl-alpha-D-glucosaminouronate 4-epimerase: AOP6_1872.
4. UDP-N-acetyl-D-galactosamine => UDP-N-acetyl-D-galactosaminuronic acid. UDP-N-acetyl-D-galactosamine + 2 NAD+ + H2O <=> UDP-N-acetyl-D-galactosaminuronic acid + 2 NADH + 2 H+ (R06894, EC 1.1.1.-). Catalysed by UDP-N-acetyl-D-glucosamine/UDP-N-acetyl-D-galactosamine dehydrogenase: AOP6_1873.

## Reaction sequence 4 (genes listed for only part of it)
1. Sedoheptulose 7-phosphate <=> D-glycero-beta-D-manno-Heptose 7-phosphate (R05645, EC 5.3.1.28). Catalysed by D-sedoheptulose 7-phosphate isomerase: gmhA_1 (AOP6_0294), gmhA_2 (AOP6_1889), gmhA_3 (AOP6_1895).
2. D-glycero-beta-D-manno-Heptose 7-phosphate => D-glycero-beta-D-manno-Heptose 1,7-bisphosphate. ATP + D-glycero-beta-D-manno-Heptose 7-phosphate <=> ADP + D-glycero-beta-D-manno-Heptose 1,7-bisphosphate (R05646, EC 2.7.1.167). Catalysed by D-beta-D-heptose 7-phosphate kinase / D-beta-D-heptose 1-phosphate adenosyltransferase: hldE_1 (AOP6_1888), hldE_2 (AOP6_1893).
3. D-glycero-beta-D-manno-Heptose 1,7-bisphosphate => D-glycero-beta-D-manno-Heptose 1-phosphate. D-glycero-beta-D-manno-Heptose 1,7-bisphosphate + H2O <=> D-glycero-beta-D-manno-Heptose 1-phosphate + Orthophosphate (R05647, EC 3.1.3.82). Catalysed by D-glycero-D-manno-heptose 1,7-bisphosphate phosphatase: gmhB (AOP6_1886).
4. D-glycero-beta-D-manno-Heptose 1-phosphate => ADP-D-glycero-beta-D-manno-heptose. ATP + D-glycero-beta-D-manno-Heptose 1-phosphate <=> Diphosphate + ADP-D-glycero-beta-D-manno-heptose (R05644, EC 2.7.7.70). Catalysed by D-beta-D-heptose 7-phosphate kinase / D-beta-D-heptose 1-phosphate adenosyltransferase: hldE_1, hldE_2.
5. ADP-D-glycero-beta-D-manno-heptose => ADP-L-glycero-beta-D-manno-heptose. Reaction R05176. No gene is listed for this step.

## Reaction sequence 5 (genes listed for only part of it)
1. UDP-N-acetyl-alpha-D-glucosamine => UDP-2-acetamido-2,6-dideoxy-beta-L-arabino-hexos-4-ulose. UDP-N-acetyl-alpha-D-glucosamine <=> UDP-2-acetamido-2,6-dideoxy-beta-L-arabino-hexos-4-ulose + H2O (R09697, EC 4.2.1.115). Catalysed by UDP-N-acetylglucosamine 4,6-dehydratase: wbjB (AOP6_1867).
2. UDP-2-acetamido-2,6-dideoxy-beta-L-arabino-hexos-4-ulose => UDP-2-acetamido-2,6-dideoxy-beta-L-lyxo-4-hexulose. Reaction R12553. No gene is listed for this step.
3. UDP-2-acetamido-2,6-dideoxy-beta-L-lyxo-4-hexulose => UDP-2-acetamido-2,6-dideoxy-beta-L-talose. Reaction R12552. No gene is listed for this step.
4. UDP-2-acetamido-2,6-dideoxy-beta-L-talose <=> UDP-N-acetyl-beta-L-fucosamine (R10676, EC 5.1.3.28). Catalysed by UDP-N-acetyl-L-fucosamine synthase: AOP6_1865.

## Reaction sequence 6 (genes listed for only part of it)
1. Sedoheptulose 7-phosphate <=> D-glycero-alpha-D-manno-Heptose 7-phosphate (R09769, EC 5.3.1.28). Catalysed by D-sedoheptulose 7-phosphate isomerase: gmhA_1, gmhA_2, gmhA_3.
2. D-glycero-alpha-D-manno-Heptose 7-phosphate => D-glycero-alpha-D-manno-Heptose 1,7-bisphosphate. Reaction R09770. No gene is listed for this step.
3. D-glycero-alpha-D-manno-Heptose 1,7-bisphosphate => D-glycero-alpha-D-manno-Heptose 1-phosphate. D-glycero-alpha-D-manno-Heptose 1,7-bisphosphate + H2O <=> D-glycero-alpha-D-manno-Heptose 1-phosphate + Orthophosphate (R09771, EC 3.1.3.83). Catalysed by D-glycero-D-manno-heptose 1,7-bisphosphate phosphatase: gmhB.
4. D-glycero-alpha-D-manno-Heptose 1-phosphate => GDP-D-glycero-alpha-D-manno-heptose. Reaction R09772. No gene is listed for this step.

## Reaction sequence 7 (genes listed for only part of it)
1. UDP-N-acetyl-alpha-D-glucosamine => UDP-2-acetamido-4-dehydro-2,6-dideoxyglucose. Reaction R10266. No gene is listed for this step.
2. UDP-2-acetamido-4-dehydro-2,6-dideoxyglucose => UDP-2-acetamido-2,6-dideoxy-alpha-D-glucose. UDP-2-acetamido-4-dehydro-2,6-dideoxyglucose + NADPH + H+ <=> UDP-2-acetamido-2,6-dideoxy-alpha-D-glucose + NADP+ (R12556, EC 1.1.1.426). Catalysed by UDP-N-acetyl-alpha-D-quinovosamine dehydrogenase: AOP6_1863. Alternatively: UDP-2-acetamido-4-dehydro-2,6-dideoxyglucose + NADH + H+ <=> UDP-2-acetamido-2,6-dideoxy-alpha-D-glucose + NAD+ (R12760, EC 1.1.1.426). Catalysed by UDP-N-acetyl-alpha-D-quinovosamine dehydrogenase: AOP6_1863.

## Further reactions
  UDP-glucose => UDP-glucuronate. UDP-glucose + H2O + 2 NAD+ <=> UDP-glucuronate + 2 NADH + 2 H+ (R00286, EC 1.1.1.22). Catalysed by UDPglucose 6-dehydrogenase: AOP6_1859.
  D-Glucose 1-phosphate <=> CDP-glucose. CTP + D-Glucose 1-phosphate <=> Diphosphate + CDP-glucose (R00956, EC 2.7.7.33). Catalysed by glucose-1-phosphate cytidylyltransferase: AOP6_1274.
  UDP-N-acetyl-alpha-D-glucosamine <=> UDP-N-acetyl-D-mannosamine (R00420, EC 5.1.3.14). Catalysed by UDP-N-acetylglucosamine 2-epimerase (non-hydrolysing): AOP6_1865.
  D-Mannose 1-phosphate <=> GDP-mannose. GTP + D-Mannose 1-phosphate <=> Diphosphate + GDP-mannose (R00885, EC 2.7.7.13). Catalysed by mannose-1-phosphate guanylyltransferase / phosphomannomutase: AOP6_0433.
  N-Acetyl-alpha-D-glucosamine 1-phosphate => UDP-N-acetyl-alpha-D-glucosamine. UTP + N-Acetyl-alpha-D-glucosamine 1-phosphate <=> Diphosphate + UDP-N-acetyl-alpha-D-glucosamine (R00416, EC 2.7.7.23). Catalysed by bifunctional UDP-N-acetylglucosamine pyrophosphorylase / glucosamine-1-phosphate N-acetyltransferase: glmU (AOP6_2529).

## Compounds on the reference map, across all species
UDP-glucose; UDP-N-acetyl-alpha-D-glucosamine; UDP-alpha-D-galactose; D-Fructose 6-phosphate; GDP-mannose; D-Glucose 1-phosphate; CMP-N-acetylneuraminate; UDP-glucuronate; UDP-N-acetyl-D-galactosamine; N-Acetylneuraminate; D-Mannose 6-phosphate; GDP-L-fucose; CDP-glucose; UDP-D-galacturonate; D-Mannose 1-phosphate; N-Acetyl-D-mannosamine; dTDP-4-dehydro-beta-L-rhamnose; dTDP-glucose; UDP-N-acetyl-D-mannosamine; CDP-4-dehydro-6-deoxy-D-glucose; GDP-4-dehydro-6-deoxy-D-mannose; CDP-abequose; UDP-L-iduronate; GDP-6-deoxy-D-talose; GDP-6-deoxy-D-mannose; dTDP-6-deoxy-beta-L-talose; dTDP-L-rhamnose; CDP-3,6-dideoxy-D-glucose; CDP-3,6-dideoxy-D-mannose; UDP-alpha-D-galactofuranose; dTDP-4-amino-4,6-dideoxy-D-glucose; CDP-4-dehydro-3,6-dideoxy-D-glucose; dTDP-4-amino-4,6-dideoxy-D-galactose; N-Acetyl-alpha-D-glucosamine 1-phosphate; UDP-N-acetyl-2-amino-2-deoxy-D-glucuronate; UDP-2-acetamido-4-dehydro-2,6-dideoxyglucose; UDP-2-acetamido-4-amino-2,4,6-trideoxy-alpha-D-glucose; dTDP-4-acetamido-4,6-dideoxy-D-glucose; UDP-N-acetyl-D-mannosaminouronate; dTDP-D-fucose; dTDP-4-oxo-6-deoxy-D-glucose; dTDP-3-oxo-6-deoxy-D-glucose; dTDP-3-amino-3,6-dideoxy-D-glucose; UDP-N-acetyl-D-galactosaminuronic acid; CDP-4-dehydro-3,6-dideoxy-D-glucose epimer; CDP-ascarylose; UDP-2,3-diacetamido-2,3-dideoxy-alpha-D-glucuronate; UDP-2,3-diacetamido-2,3-dideoxy-alpha-D-mannuronate; UDP-2-acetamido-2,6-dideoxy-beta-L-arabino-hexos-4-ulose; dTDP-3-amino-3,6-dideoxy-alpha-D-galactopyranose; dTDP-3-dehydro-6-deoxy-alpha-D-galactopyranose; UDP-4-amino-4,6-dideoxy-N-acetyl-beta-L-altrosamine; UDP-2,4-bis(acetamido)-2,4,6-trideoxy-beta-L-altropyranose; 2,4-Bis(acetamido)-2,4,6-trideoxy-beta-L-altropyranose; Pseudaminic acid; CMP-pseudaminic acid; dTDP-3-acetamido-3,6-dideoxy-alpha-D-galactopyranose; UDP-2-acetamido-3-amino-2,3-dideoxy-alpha-D-glucuronate; UDP-2-acetamido-2-deoxy-alpha-D-ribo-hex-3-uluronate; dTDP-4-acetamido-4,6-dideoxy-alpha-D-galactose; GDP-4-dehydro-3,6-dideoxy-alpha-D-mannose; GDP-beta-L-colitose; GDP-4-amino-4,6-dideoxy-alpha-D-mannose; GDP-4-acetamido-4,6-dideoxy-alpha-D-mannose; dTDP-alpha-D-fucofuranose; UDP-2-acetamido-2,6-dideoxy-beta-L-talose; UDP-2-acetamido-2,6-dideoxy-beta-L-lyxo-4-hexulose; UDP-N-acetyl-beta-L-fucosamine; UDP-2-acetamido-2-deoxy-alpha-D-galacturonamide; UDP-2,3-dideoxy-2-acetamido-3-acetamidino-alpha-D-mannuronic acid; UDP-2-acetamido-4-(D-alanylamino)-2,4,6-trideoxy-alpha-D-glucopyranose; UDP-2-acetamido-4-(D-alanylamino)-2,4,6-trideoxy-alpha-D-mannopyranose; 2-Acetamido-4-(D-alanylamino)-2,4,6-trideoxy-D-mannopyranose; 5-N-Acetyl-7-N-(D-alanyl)-legionaminic acid; CMP-5-N-acetyl-7-N-(D-alanyl)-legionaminic acid; UDP-2,4-diacetamido-2,4,6-trideoxy-beta-L-idose; UDP-2,4-diacetamido-2,4,6-trideoxy-beta-L-gulose; 2,4-Diacetamido-2,4,6-trideoxy-beta-L-gulose; 5,7-Diacetamido-3,5,7,9-tetradeoxy-L-glycero-D-galacto-non-2-ulosonic acid; CMP-5,7-diacetamido-3,5,7,9-tetradeoxy-L-glycero-D-galacto-non-2-ulosonic acid; dTDP-3-acetamido-3,6-dideoxy-alpha-D-glucose; UDP-2-acetamido-2,6-dideoxy-beta-L-mannose; UDP-2-acetamido-2,6-dideoxy-beta-L-glucose; UDP-2-acetamido-2,6-dideoxy-alpha-D-galactose; UDP-2-acetamido-2,6-dideoxy-alpha-D-glucose; UDP-2,6-dideoxy-2-acetamidino-beta-L-galactose; UDP-4-amino-4,6-dideoxy-N-acetyl-beta-L-idosamine; GDP-N-formyl-alpha-D-perosamine; UDP-2-acetamido-4-amino-2,4,6-trideoxy-D-galactose; UDP-2-acetamido-2-deoxy-L-altruronic acid

The pathway described above: O-Antigen nucleotide sugar biosynthesis - Desulfuromonas sp. AOP6
KEGG pathway dep00541
Class: Metabolism > Glycan biosynthesis and metabolism

The O-antigen is a repetitive glycan polymer with a repeat unit of two to six sugar residues, and comprises the outermost and immunogenic domain of the lipopolysaccharide (map00540). Most of the sugar residues are derived from nucleotide sugars and the genes for their biosynthesis seem to be well conserved among Gram-negative bacterial species. They include UDP-sugars synthesized from Glc-1P via UDP-Glc or from GlcNAc-1P via UDP-GlcNAc, GDP-sugars synthesized from Fru-6P via GDP-Man, and dTDP-sugars and CDP-sugars synthesized from Glc-1P via dTDP-Glc and CDP-Glc, respectively. CMP-sugars are also synthesized from UDP-GlcNAc. The O-antigen nucleotide sugar biosynthesis genes often form gene clusters with glycosyltransferase genes and other processing genes such as for translocation and polymerization.

## Modules complete in this genome
  CMP-KDO biosynthesis, ribulose-5P => CMP-KDO (M00063)
  dTDP-L-Rha biosynthesis, Glc-1P => dTDP-L-Rha (M00793)
  UDP-GalNAcA biosynthesis, UDP-GlcNAc => UDP-GalNAcA (M01036)

## Related pathways
  Amino sugar and nucleotide sugar metabolism
